Pathway: Nitrogen cycle - Mesobacillus jeotgali
KEGG pathway mjo01310
Organism: Mesobacillus jeotgali (Prokaryotes > Bacteria > Bacilli > Mesobacillus)
Genes are placed on KEGG's reference pathway by orthology. The organism may not use every step.
Class: Pathway map

This map is essentially the same as map00910 Nitrogen metabolism, but an emphasis here is how chemical compounds are transformed as a biogeochemical cycle and how different microorganisms are involved in specific transformation processes represented by KEGG module M numbers. They include: nitrogen fixation of converting atmospheric nitrogen to ammonia by diazotrophs, such as Rhizobium and Klebsiella, nitrification or oxidation of ammonia to nitrite and nitrate by denitrifying bacteria, such as Nitrosospira, denitrification or reduction of nitrate ultimately to molecular nitrogen by denitrifying bacteria, such as Pseudomonas, dissimilatory nitrate reduction from nitrate to ammonia by many bacteria including Enterobacteria, and annamox or anaerobic ammonium oxidation for conversion of nitrite and ammonium ion directly to molecular nitrogen by certain Planctomycetota. In the nitrogen cycle, eukaryotes are involved only in the energy-consuming assimilatory nitrate reduction. More details of organism groups responsible for each transformation step can be viewed from Taxonomy mapping.

## Assimilatory nitrate reduction, nitrate => ammonia (module M00531, complete in this genome)
1) Nitrate => Nitrite. Nitrite + Acceptor + H2O <=> Nitrate + Reduced acceptor (R00798, EC 1.7.99.-). Catalysed by assimilatory nitrate reductase catalytic subunit: fdhF (FOF60_04815).
2) Nitrite => Ammonia. Ammonia + 3 NAD+ + 2 H2O <=> Nitrite + 3 NADH + 3 H+ (R00787, EC 1.7.1.4). Catalysed by nitrite reductase [NAD(P)H] small subunit: FOF60_04940; nitrite reductase [NAD(P)H] large subunit: nirB (FOF60_04935). Alternatively: Ammonia + 3 NADP+ + 2 H2O <=> Nitrite + 3 NADPH + 3 H+ (R00789, EC 1.7.1.4). Catalysed by nitrite reductase [NAD(P)H] small subunit: FOF60_04940; nitrite reductase [NAD(P)H] large subunit: nirB.

## Further reactions
- Nitric oxide => Nitrous oxide. 2 Nitric oxide + 2 Ferrocytochrome c + 2 H+ <=> Nitrous oxide + 2 Ferricytochrome c + H2O (R00294, EC 1.7.2.5). Catalysed by nitric oxide reductase subunit B: FOF60_15745.
- Nitrite => Ammonia. Ammonia + 2 H2O + 6 Ferricytochrome c <=> Nitrite + 6 Ferrocytochrome c + 6 H+ (R05712, EC 1.7.2.2). Catalysed by nitrite reductase (cytochrome c-552): FOF60_19105.

## Modules complete in this genome
- Assimilatory nitrate reduction, nitrate => ammonia (M00531)
